Lipopolysaccharide biosynthesis in Mitsuokella jalaludinii
Subsystem of 187979.0 (lanl/friendlyNets), a genome-scale metabolic model of Mitsuokella jalaludinii. It holds 18 reactions and 18 genes.
The model file names no subsystems; reactions are grouped by the subsystem or pathway that their identifiers have in BiGG, VMH, KEGG or MetaCyc, so a group may be only a fragment of its pathway.

1. phosphoenolpyruvate:D-arabinose-5-phosphate C-(1-carboxyvinyl)transferase (phosphate-hydrolysing, 2-carboxy-2-oxoethyl-forming) (rxn02331_c0), EC 2.5.1.55, 4.1.2.16
   H2O + Phosphoenolpyruvate + D-Arabinose5-phosphate -> 3-Deoxy-D-manno-octulosonate8-phosphate + Phosphate  (cytosol)
   Genes: WP_055161222.1

2. 3-Deoxy-D-manno-octulosonate-8-phosphate 8-phosphohydrolase (rxn02404_c0), EC 3.1.3.45
   H2O + 3-Deoxy-D-manno-octulosonate8-phosphate -> KDO + Phosphate  (cytosol)
   Genes: WP_270527995.1

3. CTP:3-deoxy-D-manno-octulosonate cytidylyltransferase (rxn02405_c0), EC 2.7.7.38
   CTP + KDO -> CMP-KDO + PPi + H+  (cytosol)
   Genes: WP_270527996.1

4. CMP-3-deoxy-D-manno-oct-2-ulosonate:(KDO)-lipid IVA 3-deoxy-D-manno-oct-2-ulosonate transferase (rxn03439_c0), EC 2.4.99.13
   KDO-lipid IV(A) + CMP-KDO <-> CMP + H+ + kdo2-lipid iva  (cytosol)
   Genes: lpxK [WP_036375695.1]

5. Endotoxin Synthesis (lauroyl transferase) (rxn06865_c0), EC 2.3.1.-, 2.3.1.241
   kdo2-lipid iva + Dodecanoyl-ACP -> Lauroyl-KDO2-lipid IV(A) + ACP  (cytosol)
   Genes: QDI87_RS08205 [WP_036375666.1] or QDI87_RS08265 [WP_036375709.1]

6. CMP-3-deoxy-D-manno-oct-2-ulosonate:lipid IVA 3-deoxy-D-manno-oct-2-ulosonate transferase (rxn03182_c0), EC 2.4.99.12
   CMP-KDO + Lipid IV(A) <-> CMP + H+ + KDO-lipid IV(A)  (cytosol)
   Genes: lpxK [WP_036375695.1]

7. D-glycero-beta-D-manno-heptose-7-phosphate aldose-ketose-isomerase (rxn03917_c0), EC 5.3.1.28
   Sedoheptulose7-phosphate <-> D-Glycero-D-manno-heptose7-phosphate  (cytosol)
   Genes: WP_270528073.1

8. ATP:D-glycero-beta-D-manno-heptose 7-phosphate 1-phosphotransferase (rxn03918_c0), EC 2.7.1.167
   D-Glycero-D-manno-heptose7-phosphate + ATP -> D-Glycero-D-manno-heptose1-7-bisphosphate + ADP + H+  (cytosol)
   Genes: WP_270528032.1 or WP_036377263.1 or WP_036377272.1 or WP_270528032.1 or WP_036377263.1 or WP_036377272.1

9. D-glycero-beta-D-manno-heptose 1,7-bisphosphate 7-phosphohydrolase (rxn03919_c0), EC 3.1.3.82
   H2O + D-Glycero-D-manno-heptose1-7-bisphosphate -> D-Glycero-D-manno-heptose1-phosphate + Phosphate  (cytosol)
   Genes: WP_270528029.1

10. ATP:D-glycero-beta-D-manno-heptose 1-phosphate adenylyltransferase (rxn03916_c0), EC 2.7.7.70
   ATP + D-Glycero-D-manno-heptose1-phosphate -> ADP-D-glycero-D-manno-heptose + PPi  (cytosol)
   Genes: WP_270528032.1 or WP_036377263.1 or WP_036377272.1 or WP_270528032.1 or WP_036377263.1 or WP_036377272.1

11. ADP-D-glycero-D-manno-heptose 6-epimerase (rxn03511_c0), EC 5.1.3.20
   ADP-D-glycero-D-manno-heptose <-> ADP-L-glycero-D-manno-heptose  (cytosol)
   Genes: WP_270528030.1

12. (R)-3-Hydroxytetradecanoly-[acyl-carrier-protein]:UDP-N-acetyl-glucosamine 3-O-(3-hydroxytetradecanoyl)transferase (rxn06729_c0), EC 2.3.1.129
   UDP-N-acetylglucosamine + H+ + HMA -> UDP-3-O-(beta-hydroxymyristoyl)-N-acetylglucosamine + ACP  (cytosol)
   Genes: QDI87_RS10115 [WP_005842646.1] or WP_036375877.1

13. UDP-3-O-[(3R)-3-hydroxymyristoyl]-N-acetylglucosamine amidohydrolase (rxn03146_c0), EC 3.5.1.108
   UDP-3-O-(beta-hydroxymyristoyl)-N-acetylglucosamine + H2O <-> Acetate + UDP-3-O-(beta-hydroxymyristoyl)-D-glucosamine  (cytosol)
   Genes: WP_248617155.1

14. (3R)-3-hydroxymyristoyl-[acyl-carrier protein]:UDP-3-O-[(3R)-3-hydroxymyristoyl]-alpha-D-glucosamine N-acetyltransferase (rxn06723_c0), EC 2.3.1.191
   UDP-3-O-(beta-hydroxymyristoyl)-D-glucosamine + HMA -> UDP-2,3-bis(3-hydroxytetradecanoyl)glucosamine + ACP  (cytosol)
   Genes: WP_055161234.1

15. UDP-2,3-bis(3-hydroxytetradecanoyl)glucosamine:2,3-bis-(3-hydroxytetradecanoyl)-alpha-D-glucosaminyl-1-phosphate 2,3-bis(3-hydroxytetradecanoyl)-glucosaminyltransferase (rxn03159_c0), EC 2.4.1.182
   UDP-2,3-bis(3-hydroxytetradecanoyl)glucosamine + Lipid X <-> UDP + Lipid A disaccharide  (cytosol)
   Genes: WP_270527998.1

16. ATP:2,3,2',3'-tetrakis(3-hydroxytetradecanoyl)-D-glucosaminyl-beta-D-1,6-glucosaminyl-alpha-phosphate 4-O'-phosphotransferase (rxn03181_c0), EC 2.7.1.130
   Lipid A disaccharide + ATP -> Lipid IV(A) + ADP + H+  (cytosol)
   Genes: lpxK [WP_036375695.1]

17. UDP-2,3-bis[(3R)-3-hydroxymyristoyl]-alpha-D-glucosamine 2,3-bis[(3R)-3-hydroxymyristoyl]-beta-D-glucosaminyl 1-phosphate phosphohydrolase (rxn03130_c0), EC 3.6.1.54
   H2O + UDP-2,3-bis(3-hydroxytetradecanoyl)glucosamine -> 2 H+ + UMP + Lipid X  (cytosol)
   Genes: QDI87_RS08225 [WP_036375674.1]

18. D-glycero-alpha-D-manno-heptose 7-phosphate aldose-ketose-isomerase (rxn16611_c0), EC 5.3.1.28
   Sedoheptulose7-phosphate <-> (5R)-5-[(1R)-1-hydroxy-2-(phosphonatooxy)ethyl]-alpha-D-lyxopyranose  (cytosol)
   Genes: WP_270528073.1